Triacylglycerol degradation in an organism or community that the file does not name (part 2 of 2)
Subsystem of iMK_draft05 (jdtibochab/sensitivityAnalysis), a genome-scale metabolic model of an organism or community that the file does not name. It holds 83 reactions and 12 genes.
The model file names no subsystems; reactions are grouped by the subsystem or pathway that their identifiers have in BiGG, VMH, KEGG or MetaCyc, so a group may be only a fragment of its pathway.

42. Triacylglycerol acylhydrolase (16:1(9Z)/20:5(5Z,8Z,11Z,14Z,17Z)/20:4(5Z,8Z,11Z,14Z))
   H2O + Triacylglycerol (16:1(9Z)/20:5(5Z,8Z,11Z,14Z,17Z)/20:4(5Z,8Z,11Z,14Z)) → 1,2-Diacyl-sn-glycerol(16:1(9Z)/20:5(5Z,8Z,11Z,14Z,17Z)) + Arachidonic acid + H+  (cytosol)
   Genes: CylT006475-RA or CylT016048-RA or CylT016336-RA or CylT016585-RA or CylT017949-RA or CylT017950-RA or CylT019863-RA or CylT019866-RA or CylT021352-RA or CylT026847-RA or CylT026851-RA
   Note: Reaction included by getModelFromHomology

43. Triacylglycerol acylhydrolase (16:1(9Z)/20:5(5Z,8Z,11Z,14Z,17Z)/22:6(4Z,7Z,10Z,13Z,16Z,19Z))
   H2O + Triacylglycerol (16:1(9Z)/20:5(5Z,8Z,11Z,14Z,17Z)/22:6(4Z,7Z,10Z,13Z,16Z,19Z)) → 1,2-Diacyl-sn-glycerol(16:1(9Z)/20:5(5Z,8Z,11Z,14Z,17Z)) + Cervonic acid, C22:6 n-3 + H+  (cytosol)
   Genes: CylT006475-RA or CylT016048-RA or CylT016336-RA or CylT016585-RA or CylT017949-RA or CylT017950-RA or CylT019863-RA or CylT019866-RA or CylT021352-RA or CylT026847-RA or CylT026851-RA
   Note: Reaction included by getModelFromHomology

44. Triacylglycerol acylhydrolase (16:1(9Z)/20:5(5Z,8Z,11Z,14Z,17Z)/18:2(9Z,12Z))
   H2O + Triacylglycerol (16:1(9Z)/20:5(5Z,8Z,11Z,14Z,17Z)/18:2(9Z,12Z)) → 1,2-Diacyl-sn-glycerol(16:1(9Z)/20:5(5Z,8Z,11Z,14Z,17Z)) + H+ + Linoleic acid (all cis C18:2) n-6  (cytosol)
   Genes: CylT006475-RA or CylT016048-RA or CylT016336-RA or CylT016585-RA or CylT017949-RA or CylT017950-RA or CylT019863-RA or CylT019866-RA or CylT021352-RA or CylT026847-RA or CylT026851-RA
   Note: Reaction included by getModelFromHomology

45. Triacylglycerol acylhydrolase (16:1(9Z)/20:5(5Z,8Z,11Z,14Z,17Z)/18:1(9Z))
   H2O + Triacylglycerol (16:1(9Z)/20:5(5Z,8Z,11Z,14Z,17Z)/18:1(9Z)) → 1,2-Diacyl-sn-glycerol(16:1(9Z)/20:5(5Z,8Z,11Z,14Z,17Z)) + H+ + Octadecenoate (n-C18:1)  (cytosol)
   Genes: CylT006475-RA or CylT016048-RA or CylT016336-RA or CylT016585-RA or CylT017949-RA or CylT017950-RA or CylT019863-RA or CylT019866-RA or CylT021352-RA or CylT026847-RA or CylT026851-RA
   Note: Reaction included by getModelFromHomology

46. Triacylglycerol acylhydrolase (14:0/20:5(5Z,8Z,11Z,14Z,17Z)/16:1(9Z))
   H2O + Triacylglycerol (14:0/20:5(5Z,8Z,11Z,14Z,17Z)/16:1(9Z)) → 1,2-Diacyl-sn-glycerol(14:0/20:5(5Z,8Z,11Z,14Z,17Z)) + H+ + Hexadecenoate (n-C16:1)  (cytosol)
   Genes: CylT006475-RA or CylT016048-RA or CylT016336-RA or CylT016585-RA or CylT017949-RA or CylT017950-RA or CylT019863-RA or CylT019866-RA or CylT021352-RA or CylT026847-RA or CylT026851-RA
   Note: Reaction included by getModelFromHomology

47. Triacylglycerol acylhydrolase (16:0/20:5(5Z,8Z,11Z,14Z,17Z)/16:0)
   H2O + Triacylglycerol (16:0/20:5(5Z,8Z,11Z,14Z,17Z)/16:0) → 1,2-Diacyl-sn-glycerol(16:0/20:5(5Z,8Z,11Z,14Z,17Z)) + H+ + Hexadecanoate (n-C16:0)  (cytosol)
   Genes: CylT006475-RA or CylT016048-RA or CylT016336-RA or CylT016585-RA or CylT017949-RA or CylT017950-RA or CylT019863-RA or CylT019866-RA or CylT021352-RA or CylT026847-RA or CylT026851-RA
   Note: Reaction included by getModelFromHomology

48. Triacylglycerol acylhydrolase (16:0/16:1(9Z)/16:1(9Z))
   H2O + Triacylglycerol (16:0/16:1(9Z)/16:1(9Z)) → 1,2-Diacyl-sn-glycerol(16:0/16:1(9Z)) + H+ + Hexadecenoate (n-C16:1)  (cytosol)
   Genes: CylT006475-RA or CylT016048-RA or CylT016336-RA or CylT016585-RA or CylT017949-RA or CylT017950-RA or CylT019863-RA or CylT019866-RA or CylT021352-RA or CylT026847-RA or CylT026851-RA
   Note: Reaction included by getModelFromHomology

49. Triacylglycerol acylhydrolase (20:5(5Z,8Z,11Z,14Z,17Z)/20:5(5Z,8Z,11Z,14Z,17Z)/18:2(9Z,12Z))
   H2O + Triacylglycerol (20:5(5Z,8Z,11Z,14Z,17Z)/20:5(5Z,8Z,11Z,14Z,17Z)/18:2(9Z,12Z)) → 1,2-Diacyl-sn-glycerol(20:5(5Z,8Z,11Z,14Z,17Z)/20:5(5Z,8Z,11Z,14Z,17Z)) + H+ + Linoleic acid (all cis C18:2) n-6  (cytosol)
   Genes: CylT006475-RA or CylT016048-RA or CylT016336-RA or CylT016585-RA or CylT017949-RA or CylT017950-RA or CylT019863-RA or CylT019866-RA or CylT021352-RA or CylT026847-RA or CylT026851-RA
   Note: Reaction included by getModelFromHomology

50. Triacylglycerol acylhydrolase (20:5(5Z,8Z,11Z,14Z,17Z)/20:5(5Z,8Z,11Z,14Z,17Z)/18:3(6Z,9Z,12Z))
   H2O + Triacylglycerol (20:5(5Z,8Z,11Z,14Z,17Z)/20:5(5Z,8Z,11Z,14Z,17Z)/18:3(6Z,9Z,12Z)) → 1,2-Diacyl-sn-glycerol(20:5(5Z,8Z,11Z,14Z,17Z)/20:5(5Z,8Z,11Z,14Z,17Z)) + Gamma-linolenic acid + H+  (cytosol)
   Genes: CylT006475-RA or CylT016048-RA or CylT016336-RA or CylT016585-RA or CylT017949-RA or CylT017950-RA or CylT019863-RA or CylT019866-RA or CylT021352-RA or CylT026847-RA or CylT026851-RA
   Note: Reaction included by getModelFromHomology

51. Triacylglycerol acylhydrolase (20:5(5Z,8Z,11Z,14Z,17Z)/20:5(5Z,8Z,11Z,14Z,17Z)/22:6(4Z,7Z,10Z,13Z,16Z,19Z))
   H2O + Triacylglycerol (20:5(5Z,8Z,11Z,14Z,17Z)/20:5(5Z,8Z,11Z,14Z,17Z)/22:6(4Z,7Z,10Z,13Z,16Z,19Z)) → 1,2-Diacyl-sn-glycerol(20:5(5Z,8Z,11Z,14Z,17Z)/20:5(5Z,8Z,11Z,14Z,17Z)) + Cervonic acid, C22:6 n-3 + H+  (cytosol)
   Genes: CylT006475-RA or CylT016048-RA or CylT016336-RA or CylT016585-RA or CylT017949-RA or CylT017950-RA or CylT019863-RA or CylT019866-RA or CylT021352-RA or CylT026847-RA or CylT026851-RA
   Note: Reaction included by getModelFromHomology

52. Triacylglycerol acylhydrolase (14:0/20:5(5Z,8Z,11Z,14Z,17Z)/20:5(5Z,8Z,11Z,14Z,17Z))
   H2O + Triacylglycerol (14:0/20:5(5Z,8Z,11Z,14Z,17Z)/20:5(5Z,8Z,11Z,14Z,17Z)) → 1,2-Diacyl-sn-glycerol(14:0/20:5(5Z,8Z,11Z,14Z,17Z)) + H+ + Timnodonic acid C20:5, n-3  (cytosol)
   Genes: CylT006475-RA or CylT016048-RA or CylT016336-RA or CylT016585-RA or CylT017949-RA or CylT017950-RA or CylT019863-RA or CylT019866-RA or CylT021352-RA or CylT026847-RA or CylT026851-RA
   Note: Reaction included by getModelFromHomology

53. Triacylglycerol acylhydrolase (18:1(9Z)/20:5(5Z,8Z,11Z,14Z,17Z)/20:5(5Z,8Z,11Z,14Z,17Z))
   H2O + Triacylglycerol (18:1(9Z)/20:5(5Z,8Z,11Z,14Z,17Z)/20:5(5Z,8Z,11Z,14Z,17Z)) → 1,2-Diacyl-sn-glycerol(18:1(9Z)/20:5(5Z,8Z,11Z,14Z,17Z)) + H+ + Timnodonic acid C20:5, n-3  (cytosol)
   Genes: CylT006475-RA or CylT016048-RA or CylT016336-RA or CylT016585-RA or CylT017949-RA or CylT017950-RA or CylT019863-RA or CylT019866-RA or CylT021352-RA or CylT026847-RA or CylT026851-RA
   Note: Reaction included by getModelFromHomology

54. Triacylglycerol acylhydrolase (16:1(9Z)/20:5(5Z,8Z,11Z,14Z,17Z)/16:0)
   H2O + Triacylglycerol (16:1(9Z)/20:5(5Z,8Z,11Z,14Z,17Z)/16:0) → 1,2-Diacyl-sn-glycerol(16:1(9Z)/20:5(5Z,8Z,11Z,14Z,17Z)) + H+ + Hexadecanoate (n-C16:0)  (cytosol)
   Genes: CylT006475-RA or CylT016048-RA or CylT016336-RA or CylT016585-RA or CylT017949-RA or CylT017950-RA or CylT019863-RA or CylT019866-RA or CylT021352-RA or CylT026847-RA or CylT026851-RA
   Note: Reaction included by getModelFromHomology

55. Triacylglycerol acylhydrolase (20:5(5Z,8Z,11Z,14Z,17Z)/20:5(5Z,8Z,11Z,14Z,17Z)/16:0)
   H2O + Triacylglycerol (20:5(5Z,8Z,11Z,14Z,17Z)/20:5(5Z,8Z,11Z,14Z,17Z)/16:0) → 1,2-Diacyl-sn-glycerol(20:5(5Z,8Z,11Z,14Z,17Z)/20:5(5Z,8Z,11Z,14Z,17Z)) + H+ + Hexadecanoate (n-C16:0)  (cytosol)
   Genes: CylT006475-RA or CylT016048-RA or CylT016336-RA or CylT016585-RA or CylT017949-RA or CylT017950-RA or CylT019863-RA or CylT019866-RA or CylT021352-RA or CylT026847-RA or CylT026851-RA
   Note: Reaction included by getModelFromHomology

56. Triacylglycerol acylhydrolase (16:0/20:5(5Z,8Z,11Z,14Z,17Z)/20:5(5Z,8Z,11Z,14Z,17Z))
   H2O + Triacylglycerol (16:0/20:5(5Z,8Z,11Z,14Z,17Z)/20:5(5Z,8Z,11Z,14Z,17Z)) → 1,2-Diacyl-sn-glycerol(16:0/20:5(5Z,8Z,11Z,14Z,17Z)) + H+ + Timnodonic acid C20:5, n-3  (cytosol)
   Genes: CylT006475-RA or CylT016048-RA or CylT016336-RA or CylT016585-RA or CylT017949-RA or CylT017950-RA or CylT019863-RA or CylT019866-RA or CylT021352-RA or CylT026847-RA or CylT026851-RA
   Note: Reaction included by getModelFromHomology

57. Triacylglycerol acylhydrolase (16:1(9Z)/20:5(5Z,8Z,11Z,14Z,17Z)/16:1(9Z))
   H2O + Triacylglycerol (16:1(9Z)/20:5(5Z,8Z,11Z,14Z,17Z)/16:1(9Z)) → 1,2-Diacyl-sn-glycerol(16:1(9Z)/20:5(5Z,8Z,11Z,14Z,17Z)) + H+ + Hexadecenoate (n-C16:1)  (cytosol)
   Genes: CylT006475-RA or CylT016048-RA or CylT016336-RA or CylT016585-RA or CylT017949-RA or CylT017950-RA or CylT019863-RA or CylT019866-RA or CylT021352-RA or CylT026847-RA or CylT026851-RA
   Note: Reaction included by getModelFromHomology

58. Triacylglycerol acylhydrolase (16:1(9Z)/16:1(9Z)/16:1(9Z))
   H2O + Triacylglycerol (16:1(9Z)/16:1(9Z)/16:1(9Z)) → 1,2-Diacyl-sn-glycerol (dihexadec-9-enoyl, n-C16:1) + H+ + Hexadecenoate (n-C16:1)  (cytosol)
   Genes: CylT006475-RA or CylT016048-RA or CylT016336-RA or CylT016585-RA or CylT017949-RA or CylT017950-RA or CylT019863-RA or CylT019866-RA or CylT021352-RA or CylT026847-RA or CylT026851-RA
   Note: Reaction included by getModelFromHomology

59. Triacylglycerol acylhydrolase (16:1(9Z)/20:5(5Z,8Z,11Z,14Z,17Z)/20:5(5Z,8Z,11Z,14Z,17Z))
   H2O + Triacylglycerol (16:1(9Z)/20:5(5Z,8Z,11Z,14Z,17Z)/20:5(5Z,8Z,11Z,14Z,17Z)) → 1,2-Diacyl-sn-glycerol(16:1(9Z)/20:5(5Z,8Z,11Z,14Z,17Z)) + H+ + Timnodonic acid C20:5, n-3  (cytosol)
   Genes: CylT006475-RA or CylT016048-RA or CylT016336-RA or CylT016585-RA or CylT017949-RA or CylT017950-RA or CylT019863-RA or CylT019866-RA or CylT021352-RA or CylT026847-RA or CylT026851-RA
   Note: Reaction included by getModelFromHomology

60. Triacylglycerol acylhydrolase (20:5(5Z,8Z,11Z,14Z,17Z)/20:5(5Z,8Z,11Z,14Z,17Z)/20:4(5Z,8Z,11Z,14Z))
   H2O + Triacylglycerol (20:5(5Z,8Z,11Z,14Z,17Z)/20:5(5Z,8Z,11Z,14Z,17Z)/20:4(5Z,8Z,11Z,14Z)) → 1,2-Diacyl-sn-glycerol(20:5(5Z,8Z,11Z,14Z,17Z)/20:5(5Z,8Z,11Z,14Z,17Z)) + Arachidonic acid + H+  (cytosol)
   Genes: CylT006475-RA or CylT016048-RA or CylT016336-RA or CylT016585-RA or CylT017949-RA or CylT017950-RA or CylT019863-RA or CylT019866-RA or CylT021352-RA or CylT026847-RA or CylT026851-RA
   Note: Reaction included by getModelFromHomology

61. Triacylglycerol acylhydrolase (20:5(5Z,8Z,11Z,14Z,17Z)/20:5(5Z,8Z,11Z,14Z,17Z)/20:5(5Z,8Z,11Z,14Z,17Z))
   H2O + Triacylglycerol (20:5(5Z,8Z,11Z,14Z,17Z)/20:5(5Z,8Z,11Z,14Z,17Z)/20:5(5Z,8Z,11Z,14Z,17Z)) → 1,2-Diacyl-sn-glycerol(20:5(5Z,8Z,11Z,14Z,17Z)/20:5(5Z,8Z,11Z,14Z,17Z)) + H+ + Timnodonic acid C20:5, n-3  (cytosol)
   Genes: CylT006475-RA or CylT016048-RA or CylT016336-RA or CylT016585-RA or CylT017949-RA or CylT017950-RA or CylT019863-RA or CylT019866-RA or CylT021352-RA or CylT026847-RA or CylT026851-RA
   Note: Reaction included by getModelFromHomology

62. 1-acylglycerol acylhydrolase (14:0)
   1-acylglycerol (14:0) + H2O → Glycerol + H+ + Tetradecanoate (n-C14:0)  (cytosol)
   Genes: CylT002590-RA or CylT006475-RA or CylT019863-RA or CylT019866-RA or CylT026847-RA or CylT026851-RA
   Note: Reaction included by getModelFromHomology

63. 1-acylglycerol acylhydrolase (16:0)
   1-monoacylglycerol (16:0) + H2O → Glycerol + H+ + Hexadecanoate (n-C16:0)  (cytosol)
   Genes: CylT002590-RA or CylT006475-RA or CylT019863-RA or CylT019866-RA or CylT026847-RA or CylT026851-RA
   Note: Reaction included by getModelFromHomology

64. 1-acylglycerol acylhydrolase (16:1(9Z))
   1-acylglycerol (16:1(9Z)) + H2O → Glycerol + H+ + Hexadecenoate (n-C16:1)  (cytosol)
   Genes: CylT002590-RA or CylT006475-RA or CylT019863-RA or CylT019866-RA or CylT026847-RA or CylT026851-RA
   Note: Reaction included by getModelFromHomology

65. 1-acylglycerol acylhydrolase (18:0)
   1-monoacylglycerol (18:0) + H2O → Glycerol + H+ + Octadecanoate (n-C18:0)  (cytosol)
   Genes: CylT002590-RA or CylT006475-RA or CylT019863-RA or CylT019866-RA or CylT026847-RA or CylT026851-RA
   Note: Reaction included by getModelFromHomology

66. 1-acylglycerol acylhydrolase (18:1(9Z))
   1-monoacylglycerol (18:1(9Z)) + H2O → Glycerol + H+ + Octadecenoate (n-C18:1)  (cytosol)
   Genes: CylT002590-RA or CylT006475-RA or CylT019863-RA or CylT019866-RA or CylT026847-RA or CylT026851-RA
   Note: Reaction included by getModelFromHomology

67. 1-acylglycerol acylhydrolase (20:5(5Z,8Z,11Z,14Z,17Z))
   1-acylglycerol (20:5(5Z,8Z,11Z,14Z,17Z)) + H2O → Glycerol + H+ + Timnodonic acid C20:5, n-3  (cytosol)
   Genes: CylT002590-RA or CylT006475-RA or CylT019863-RA or CylT019866-RA or CylT026847-RA or CylT026851-RA
   Note: Reaction included by getModelFromHomology

68. 1-acylglycerol acylhydrolase (22:6(4Z,7Z,10Z,13Z,16Z,19Z))
   1-acylglycerol (22:6(4Z,7Z,10Z,13Z,16Z,19Z)) + H2O → Cervonic acid, C22:6 n-3 + Glycerol + H+  (cytosol)
   Genes: CylT002590-RA or CylT006475-RA or CylT019863-RA or CylT019866-RA or CylT026847-RA or CylT026851-RA
   Note: Reaction included by getModelFromHomology

69. 1-acylglycerol acylhydrolase (18:2(9Z,12Z))
   1-acylglycerol (18:2(9Z,12Z)) + H2O → Glycerol + H+ + Linoleic acid (all cis C18:2) n-6  (cytosol)
   Genes: CylT002590-RA or CylT006475-RA or CylT019863-RA or CylT019866-RA or CylT026847-RA or CylT026851-RA
   Note: Reaction included by getModelFromHomology

70. Triacylglycerol acylhydrolase (22:6(4Z,7Z,10Z,13Z,16Z,19Z)/20:5(5Z,8Z,11Z,14Z,17Z)/16:4(6Z,9Z,12Z,15Z))
   H2O + Triacylglycerol (22:6(4Z,7Z,10Z,13Z,16Z,19Z)/20:5(5Z,8Z,11Z,14Z,17Z)/16:4(6Z,9Z,12Z,15Z)) → (6Z,9Z,12Z,15Z)-hexadecatetraenoate (C16:4) + 1,2-Diacyl-sn-glycerol(22:6(4Z,7Z,10Z,13Z,16Z,19Z)/20:5(5Z,8Z,11Z,14Z,17Z)) + H+  (cytosol)
   Genes: CylT006475-RA or CylT016048-RA or CylT016336-RA or CylT016585-RA or CylT017949-RA or CylT017950-RA or CylT019863-RA or CylT019866-RA or CylT021352-RA or CylT026847-RA or CylT026851-RA
   Note: Reaction included by getModelFromHomology

71. Triacylglycerol acylhydrolase (20:5(5Z,8Z,11Z,14Z,17Z)/20:5(5Z,8Z,11Z,14Z,17Z)/16:3(6Z,9Z,12Z))
   H2O + Triacylglycerol (20:5(5Z,8Z,11Z,14Z,17Z)/20:5(5Z,8Z,11Z,14Z,17Z)/16:3(6Z,9Z,12Z)) → (6Z,9Z,12Z)-hexadecatrienoate (C16:3) + 1,2-Diacyl-sn-glycerol(20:5(5Z,8Z,11Z,14Z,17Z)/20:5(5Z,8Z,11Z,14Z,17Z)) + H+  (cytosol)
   Genes: CylT006475-RA or CylT016048-RA or CylT016336-RA or CylT016585-RA or CylT017949-RA or CylT017950-RA or CylT019863-RA or CylT019866-RA or CylT021352-RA or CylT026847-RA or CylT026851-RA
   Note: Reaction included by getModelFromHomology

72. Triacylglycerol acylhydrolase (20:5(5Z,8Z,11Z,14Z,17Z)/20:5(5Z,8Z,11Z,14Z,17Z)/16:4(6Z,9Z,12Z,15Z))
   H2O + Triacylglycerol (20:5(5Z,8Z,11Z,14Z,17Z)/20:5(5Z,8Z,11Z,14Z,17Z)/16:4(6Z,9Z,12Z,15Z)) → (6Z,9Z,12Z,15Z)-hexadecatetraenoate (C16:4) + 1,2-Diacyl-sn-glycerol(20:5(5Z,8Z,11Z,14Z,17Z)/20:5(5Z,8Z,11Z,14Z,17Z)) + H+  (cytosol)
   Genes: CylT006475-RA or CylT016048-RA or CylT016336-RA or CylT016585-RA or CylT017949-RA or CylT017950-RA or CylT019863-RA or CylT019866-RA or CylT021352-RA or CylT026847-RA or CylT026851-RA
   Note: Reaction included by getModelFromHomology

73. Triacylglycerol acylhydrolase (16:1(9Z)/22:6(4Z,7Z,10Z,13Z,16Z,19Z)/16:4(6Z,9Z,12Z,15Z))
   H2O + Triacylglycerol (16:1(9Z)/22:6(4Z,7Z,10Z,13Z,16Z,19Z)/16:4(6Z,9Z,12Z,15Z)) → (6Z,9Z,12Z,15Z)-hexadecatetraenoate (C16:4) + 1,2-Diacyl-sn-glycerol(16:1(9Z)/22:6(4Z,7Z,10Z,13Z,16Z,19Z)) + H+  (cytosol)
   Genes: CylT006475-RA or CylT016048-RA or CylT016336-RA or CylT016585-RA or CylT017949-RA or CylT017950-RA or CylT019863-RA or CylT019866-RA or CylT021352-RA or CylT026847-RA or CylT026851-RA
   Note: Reaction included by getModelFromHomology

74. Triacylglycerol acylhydrolase (16:1(9Z)/20:5(5Z,8Z,11Z,14Z,17Z)/16:4(6Z,9Z,12Z,15Z))
   H2O + Triacylglycerol (16:1(9Z)/20:5(5Z,8Z,11Z,14Z,17Z)/16:4(6Z,9Z,12Z,15Z)) → (6Z,9Z,12Z,15Z)-hexadecatetraenoate (C16:4) + 1,2-Diacyl-sn-glycerol(16:1(9Z)/20:5(5Z,8Z,11Z,14Z,17Z)) + H+  (cytosol)
   Genes: CylT006475-RA or CylT016048-RA or CylT016336-RA or CylT016585-RA or CylT017949-RA or CylT017950-RA or CylT019863-RA or CylT019866-RA or CylT021352-RA or CylT026847-RA or CylT026851-RA
   Note: Reaction included by getModelFromHomology

75. Triacylglycerol acylhydrolase (14:0/20:5(5Z,8Z,11Z,14Z,17Z)/16:4(6Z,9Z,12Z,15Z))
   H2O + Triacylglycerol (14:0/20:5(5Z,8Z,11Z,14Z,17Z)/16:4(6Z,9Z,12Z,15Z)) → (6Z,9Z,12Z,15Z)-hexadecatetraenoate (C16:4) + 1,2-Diacyl-sn-glycerol(14:0/20:5(5Z,8Z,11Z,14Z,17Z)) + H+  (cytosol)
   Genes: CylT006475-RA or CylT016048-RA or CylT016336-RA or CylT016585-RA or CylT017949-RA or CylT017950-RA or CylT019863-RA or CylT019866-RA or CylT021352-RA or CylT026847-RA or CylT026851-RA
   Note: Reaction included by getModelFromHomology

76. Triacylglycerol acylhydrolase (16:1(9Z)/16:1(9Z)/18:1(9Z))
   H2O + Triacylglycerol (16:1(9Z)/16:1(9Z)/18:1(9Z)) → 1,2-Diacyl-sn-glycerol (dihexadec-9-enoyl, n-C16:1) + H+ + Octadecenoate (n-C18:1)  (cytosol)
   Genes: CylT006475-RA or CylT016048-RA or CylT016336-RA or CylT016585-RA or CylT017949-RA or CylT017950-RA or CylT019863-RA or CylT019866-RA or CylT021352-RA or CylT026847-RA or CylT026851-RA
   Note: Reaction included by getModelFromHomology

77. Triacylglycerol acylhydrolase (16:1(9Z)/16:1(9Z)/16:0)
   H2O + Triacylglycerol (16:1(9Z)/16:1(9Z)/16:0) → 1,2-Diacyl-sn-glycerol (dihexadec-9-enoyl, n-C16:1) + H+ + Hexadecanoate (n-C16:0)  (cytosol)
   Genes: CylT006475-RA or CylT016048-RA or CylT016336-RA or CylT016585-RA or CylT017949-RA or CylT017950-RA or CylT019863-RA or CylT019866-RA or CylT021352-RA or CylT026847-RA or CylT026851-RA
   Note: Reaction included by getModelFromHomology

78. Triacylglycerol acylhydrolase (16:1(9Z)/16:0/18:1(9Z))
   H2O + Triacylglycerol (16:1(9Z)/16:0/18:1(9Z)) → 1,2-Diacyl-sn-glycerol(16:1(9Z)/16:0) + H+ + Octadecenoate (n-C18:1)  (cytosol)
   Genes: CylT006475-RA or CylT016048-RA or CylT016336-RA or CylT016585-RA or CylT017949-RA or CylT017950-RA or CylT019863-RA or CylT019866-RA or CylT021352-RA or CylT026847-RA or CylT026851-RA
   Note: Reaction included by getModelFromHomology

79. Triacylglycerol acylhydrolase (16:1(9Z)/16:0/16:0)
   H2O + Triacylglycerol (16:1(9Z)/16:0/16:0) → 1,2-Diacyl-sn-glycerol(16:1(9Z)/16:0) + H+ + Hexadecanoate (n-C16:0)  (cytosol)
   Genes: CylT006475-RA or CylT016048-RA or CylT016336-RA or CylT016585-RA or CylT017949-RA or CylT017950-RA or CylT019863-RA or CylT019866-RA or CylT021352-RA or CylT026847-RA or CylT026851-RA
   Note: Reaction included by getModelFromHomology

80. Triacylglycerol acylhydrolase (14:0/16:1(9Z)/16:1(9Z))
   H2O + Triacylglycerol (14:0/16:1(9Z)/16:1(9Z)) → 1,2-Diacyl-sn-glycerol(14:0/16:1(9Z)) + H+ + Hexadecenoate (n-C16:1)  (cytosol)
   Genes: CylT006475-RA or CylT016048-RA or CylT016336-RA or CylT016585-RA or CylT017949-RA or CylT017950-RA or CylT019863-RA or CylT019866-RA or CylT021352-RA or CylT026847-RA or CylT026851-RA
   Note: Reaction included by getModelFromHomology

81. Triacylglycerol acylhydrolase (14:0/16:1(9Z)/16:0)
   H2O + Triacylglycerol (14:0/16:1(9Z)/16:0) → 1,2-Diacyl-sn-glycerol(14:0/16:1(9Z)) + H+ + Hexadecanoate (n-C16:0)  (cytosol)
   Genes: CylT006475-RA or CylT016048-RA or CylT016336-RA or CylT016585-RA or CylT017949-RA or CylT017950-RA or CylT019863-RA or CylT019866-RA or CylT021352-RA or CylT026847-RA or CylT026851-RA
   Note: Reaction included by getModelFromHomology

82. Triacylglycerol acylhydrolase (16:1(9Z)/16:0/20:5(5Z,8Z,11Z,14Z,17Z))
   H2O + Triacylglycerol (16:1(9Z)/16:0/20:5(5Z,8Z,11Z,14Z,17Z)) → 1,2-Diacyl-sn-glycerol(16:1(9Z)/16:0) + H+ + Timnodonic acid C20:5, n-3  (cytosol)
   Genes: CylT006475-RA or CylT016048-RA or CylT016336-RA or CylT016585-RA or CylT017949-RA or CylT017950-RA or CylT019863-RA or CylT019866-RA or CylT021352-RA or CylT026847-RA or CylT026851-RA
   Note: Reaction included by getModelFromHomology

83. Triacylglycerol acylhydrolase (16:1(9Z)/20:5(5Z,8Z,11Z,14Z,17Z)/16:3(6Z,9Z,12Z))
   H2O + Triacylglycerol (16:1(9Z)/20:5(5Z,8Z,11Z,14Z,17Z)/16:3(6Z,9Z,12Z)) → (6Z,9Z,12Z)-hexadecatrienoate (C16:3) + 1,2-Diacyl-sn-glycerol(16:1(9Z)/20:5(5Z,8Z,11Z,14Z,17Z)) + H+  (cytosol)
   Genes: CylT006475-RA or CylT016048-RA or CylT016336-RA or CylT016585-RA or CylT017949-RA or CylT017950-RA or CylT019863-RA or CylT019866-RA or CylT021352-RA or CylT026847-RA or CylT026851-RA
   Note: Reaction included by getModelFromHomology